Model Exported from COBRA Toolbox (emilpaulitz/PCM): MetaCyc:glyoxylate cycle
Organism: an organism or community that the file does not name
5 reactions and 2 genes.

reaction | equation | compartment | EC | gene rule | PMID
R00342: (S)-malate:NAD+ oxidoreductase | Malate + NAD+ + 0.00206286 prot_G00655 -> NADH + Oxaloacetate + H+, proton | chloroplast | 1.1.1.37 | ATShahdara_3G43470 | -
R00342_REV: (S)-malate:NAD+ oxidoreductase (reversible) | NADH + Oxaloacetate + H+, proton + 0.0021426 prot_G00655 -> Malate + NAD+ | chloroplast | 1.1.1.37 | ATShahdara_3G43470 | -
R00351: acetyl-CoA:oxaloacetate C-acetyltransferase (thioester-hydrolysing) | H2O, water + [FA0705] CoA 2:0 [Acetyl coenzyme A] + Oxaloacetate + 0.447731 prot_standard -> H+, proton + Citrate + CoA | chloroplast | 2.3.3.1, 2.3.3.3, 2.3.3.5, 2.3.3.16 | - | -
R01325: citrate hydro-lyase (cis-aconitate-forming) | Citrate + 4.73255 prot_G00510 -> H2O, water + cis-Aconitate | chloroplast | 4.2.1.3 | ATShahdara_2G13440 | -
R01325_REV: citrate hydro-lyase (cis-aconitate-forming) (reversible) | H2O, water + cis-Aconitate + 4.82356 prot_G00510 -> Citrate | chloroplast | 4.2.1.3 | ATShahdara_2G13440 | -